Model Exported from COBRA Toolbox (emilpaulitz/PCM): Porphyrin metabolism
Organism: an organism or community that the file does not name
3 reactions and 10 genes.

reaction | equation | compartment | EC | gene rule | PMID
R04972: uroporphyrinogen I carboxy-lyase | Uroporphyrinogen I → 4 CO2, carbon dioxide + Coproporphyrinogen I | chloroplast | 4.1.1.37 | LOC113299183 or LOC113310709 or LOC113358403 or lcl_NC_039366.1_prot_XP_026415244.1_4246 or lcl_NC_039366.1_prot_XP_026415245.1_4247 or lcl_NC_039368.1_prot_XP_026426380.1_729 or lcl_NC_039368.1_prot_XP_026426381.1_730 | -
R06895: coproporphyrinogen-III:S-adenosyl-L-methionine oxidoreductase(decarboxylating) | 2 S-Adenosylmethionine + Coproporphyrinogen_III → 2 CO2, carbon dioxide + 2 L-Methionine + Protoporphyrinogen_IX + 2 5'-Deoxyadenosine | chloroplast | 1.3.98.3 | Potri.015G090400 or Potri.012G092900 | -
R07411: (2E,6E)-farnesyl-diphosphate:protoheme IX farnesyltranstransferase | H2O, water + 2 H+, proton + [PR010301] trans_trans-Farnesyl_diphosphate + Heme → Diphosphate, Pyrophosphate + Heme O | chloroplast | 2.5.1.141 | Potri.002G216100 | -

Genes: LOC113299183, LOC113310709, LOC113358403, lcl_NC_039366.1_prot_XP_026415244.1_4246, lcl_NC_039366.1_prot_XP_026415245.1_4247, lcl_NC_039368.1_prot_XP_026426380.1_729, lcl_NC_039368.1_prot_XP_026426381.1_730, Potri.015G090400, Potri.012G092900, Potri.002G216100